Fatty acid oxidation in Homo sapiens (part 5 of 9)
Subsystem of ecModel_batch (SysBioChalmers/EnzymeConstrained_humanModels), a genome-scale metabolic model of Homo sapiens. It holds 1401 reactions and 70 genes.

689. Beta Oxidation of Fatty Acid (arm) (arm_FAOXC183803m)
   5 CoA + 2 FAD + 5 H2O + linolenoyl-CoA + 5 NAD+ → pmet_FAOXC183803m  (mitochondria)
   Genes: ACADM or ACADS

690. Beta Oxidation of Fatty Acid (No1) (FAOXC183803mNo1)
   1.4468e-05 prot_P11310 [extracellular] + pmet_FAOXC183803m [mitochondria] → 5 acetyl-CoA [mitochondria] + 2 FADH2 [mitochondria] + 5 H+ [mitochondria] + 5 NADH [mitochondria] + octanoyl-CoA [mitochondria]
   Genes: ACADM

691. Beta Oxidation of Fatty Acid (No2) (FAOXC183803mNo2)
   6.825e-06 prot_P16219 [extracellular] + pmet_FAOXC183803m [mitochondria] → 5 acetyl-CoA [mitochondria] + 2 FADH2 [mitochondria] + 5 H+ [mitochondria] + 5 NADH [mitochondria] + octanoyl-CoA [mitochondria]
   Genes: ACADS

692. Fatty Acid Beta Oxidation (C18:3->C16:3), Mitochondrial (No1) (FAOXC183C163mNo1)
   CoA [mitochondria] + FAD [mitochondria] + H2O [mitochondria] + linolenoyl-CoA [mitochondria] + NAD+ [mitochondria] + 6.825e-06 prot_P49748 [extracellular] + 6.825e-06 prot_P40939 [extracellular] + 6.825e-06 prot_P55084 [extracellular] → acetyl-CoA [mitochondria] + FADH2 [mitochondria] + H+ [mitochondria] + NADH [mitochondria] + 7,10,13-Hexadecatrienoyl Coenzyme A [mitochondria]
   Genes: ACADVL and HADHA and HADHB

693. Fatty Acid Beta Oxidation (C16:3->C14:3), Mitochondrial (No1) (FAOXC163C143mNo1)
   CoA [mitochondria] + FAD [mitochondria] + H2O [mitochondria] + NAD+ [mitochondria] + 7,10,13-Hexadecatrienoyl Coenzyme A [mitochondria] + 6.825e-06 prot_P49748 [extracellular] + 6.825e-06 prot_P40939 [extracellular] + 6.825e-06 prot_P55084 [extracellular] → acetyl-CoA [mitochondria] + FADH2 [mitochondria] + H+ [mitochondria] + NADH [mitochondria] + 5,8,11-Tetradecatrienoyl Coenzyme A [mitochondria]
   Genes: ACADVL and HADHA and HADHB

694. Fatty Acid Beta Oxidation (C14:3->C12:3), Mitochondrial (No1) (FAOXC143C123mNo1)
   CoA [mitochondria] + FAD [mitochondria] + H2O [mitochondria] + NAD+ [mitochondria] + 5,8,11-Tetradecatrienoyl Coenzyme A [mitochondria] + 6.825e-06 prot_P49748 [extracellular] + 6.825e-06 prot_P40939 [extracellular] + 6.825e-06 prot_P55084 [extracellular] → acetyl-CoA [mitochondria] + FADH2 [mitochondria] + H+ [mitochondria] + NADH [mitochondria] + 3,6,9-Dodecatrienoyl Coenzyme A [mitochondria]
   Genes: ACADVL and HADHA and HADHB

695. Isomerization (C12:3), Mitochondrial (No1) (FAOXC123mNo1)
   3,6,9-Dodecatrienoyl Coenzyme A [mitochondria] + 1.0175e-05 prot_P42126 [extracellular] → 2,6,9-Dodecatrienoyl Coenzyme A [mitochondria]
   Genes: ECI1

696. Fatty Acid Beta Oxidation (C12:3->C10:2), Mitochondrial (No1) (FAOXC123C102mNo1)
   CoA [mitochondria] + H2O [mitochondria] + NAD+ [mitochondria] + 2,6,9-Dodecatrienoyl Coenzyme A [mitochondria] + 1.5288e-07 prot_P30084 [extracellular] + 1.5288e-07 prot_Q16836 [extracellular] + 1.5288e-07 prot_P42765 [extracellular] → acetyl-CoA [mitochondria] + H+ [mitochondria] + NADH [mitochondria] + 4,7-Decadienoyl Coenzyme A [mitochondria]
   Genes: ECHS1 and HADH and ACAA2

697. Fatty Acid Beta Oxidation (C10:2->C10:3), Mitochondrial (No1) (FAOXC102C103mNo1)
   FAD [mitochondria] + 4,7-Decadienoyl Coenzyme A [mitochondria] + 1.4468e-05 prot_P11310 [extracellular] → FADH2 [mitochondria] + 2,4,7-Decatrienoyl Coenzyme A [mitochondria]
   Genes: ACADM

698. Fatty Acid Beta Oxidation (C10:3->C10:2), Mitochondrial (No1) (FAOXC103C102mNo1)
   H+ [mitochondria] + NADPH [mitochondria] + 2,4,7-Decatrienoyl Coenzyme A [mitochondria] + 2.924e-05 prot_Q16698 [extracellular] → NADP+ [mitochondria] + 3,7-Decadienoyl Coenzyme A [mitochondria]
   Genes: DECR1

699. Isomerization (C10:2), Mitochondrial (No1) (FAOXC102mNo1)
   3,7-Decadienoyl Coenzyme A [mitochondria] + 1.0175e-05 prot_P42126 [extracellular] → 2,7-Decadienoyl Coenzyme A [mitochondria]
   Genes: ECI1

700. Fatty Acid Beta Oxidation (C10:2->C8:1), Mitochondrial (No1) (FAOXC102C81mNo1)
   CoA [mitochondria] + H2O [mitochondria] + NAD+ [mitochondria] + 2,7-Decadienoyl Coenzyme A [mitochondria] + 1.5288e-07 prot_P30084 [extracellular] + 1.5288e-07 prot_Q16836 [extracellular] + 1.5288e-07 prot_P42765 [extracellular] → acetyl-CoA [mitochondria] + H+ [mitochondria] + NADH [mitochondria] + 5-Octenoyl Coenzyme A [mitochondria]
   Genes: ECHS1 and HADH and ACAA2

701. Fatty Acid Beta Oxidation (C8:1->C6:1), Mitochondrial (No1) (FAOXC81C61mNo1)
   CoA [mitochondria] + FAD [mitochondria] + H2O [mitochondria] + NAD+ [mitochondria] + 5-Octenoyl Coenzyme A [mitochondria] + 1.5288e-07 prot_P11310 [extracellular] + 1.5288e-07 prot_P30084 [extracellular] + 1.5288e-07 prot_Q16836 [extracellular] + 1.5288e-07 prot_P42765 [extracellular] → acetyl-CoA [mitochondria] + FADH2 [mitochondria] + H+ [mitochondria] + NADH [mitochondria] + 3-Hexenoyl Coenzyme A [mitochondria]
   Genes: ACADM and ECHS1 and HADH and ACAA2

702. Isomerization (C6:1), Mitochondrial (No1) (FAOXC61mNo1)
   3-Hexenoyl Coenzyme A [mitochondria] + 1.0175e-05 prot_P42126 [extracellular] → (2E)-hexenoyl-CoA [mitochondria]
   Genes: ECI1

703. Hydrolysis of 7, 10, 13-Hexadecatrienoylcoa to 7, 10, 13-Hexadecatrienoic Acid (arm) (arm_HEXDTRm)
   H2O + 7,10,13-Hexadecatrienoyl Coenzyme A → pmet_HEXDTRm  (mitochondria)
   Genes: ACOT7 or ACOT8 or ACOT13 or ACOT2

704. Hydrolysis of 7, 10, 13-Hexadecatrienoylcoa to 7, 10, 13-Hexadecatrienoic Acid (No1) (HEXDTRmNo1)
   8.4175e-07 prot_O00154 [extracellular] + pmet_HEXDTRm [mitochondria] → CoA [mitochondria] + H+ [mitochondria] + (Z,Z,Z)-7,10,13-Hexadecatrienoic Acid [mitochondria]
   Genes: ACOT7

705. Hydrolysis of 7, 10, 13-Hexadecatrienoylcoa to 7, 10, 13-Hexadecatrienoic Acid (No2) (HEXDTRmNo2)
   1.5964e-07 prot_O14734 [extracellular] + pmet_HEXDTRm [mitochondria] → CoA [mitochondria] + H+ [mitochondria] + (Z,Z,Z)-7,10,13-Hexadecatrienoic Acid [mitochondria]
   Genes: ACOT8

706. Hydrolysis of 7, 10, 13-Hexadecatrienoylcoa to 7, 10, 13-Hexadecatrienoic Acid (No3) (HEXDTRmNo3)
   1.5964e-07 prot_Q9NPJ3 [extracellular] + pmet_HEXDTRm [mitochondria] → CoA [mitochondria] + H+ [mitochondria] + (Z,Z,Z)-7,10,13-Hexadecatrienoic Acid [mitochondria]
   Genes: ACOT13

707. Hydrolysis of 7, 10, 13-Hexadecatrienoylcoa to 7, 10, 13-Hexadecatrienoic Acid (No4) (HEXDTRmNo4)
   8.4175e-07 prot_P49753 [extracellular] + pmet_HEXDTRm [mitochondria] → CoA [mitochondria] + H+ [mitochondria] + (Z,Z,Z)-7,10,13-Hexadecatrienoic Acid [mitochondria]
   Genes: ACOT2

708. Beta Oxidation Fatty Acid (arm) (arm_FAOXC1811603m)
   5 CoA + 4 FAD + 5 H2O + 5 NAD+ + oleoyl-CoA → pmet_FAOXC1811603m  (mitochondria)
   Genes: ACADM or ACADS

709. Beta Oxidation Fatty Acid (No1) (FAOXC1811603mNo1)
   1.4468e-05 prot_P11310 [extracellular] + pmet_FAOXC1811603m [mitochondria] → 5 acetyl-CoA [mitochondria] + 4 FADH2 [mitochondria] + 5 H+ [mitochondria] + 5 NADH [mitochondria] + octanoyl-CoA [mitochondria]
   Genes: ACADM

710. Beta Oxidation Fatty Acid (No2) (FAOXC1811603mNo2)
   6.825e-06 prot_P16219 [extracellular] + pmet_FAOXC1811603m [mitochondria] → 5 acetyl-CoA [mitochondria] + 4 FADH2 [mitochondria] + 5 H+ [mitochondria] + 5 NADH [mitochondria] + octanoyl-CoA [mitochondria]
   Genes: ACADS

711. Production of 3-Ohdecanoylcarnitinec (reversible) (No2) (C10OHc_REVNo2)
   0.0057438 prot_Q8TCG5 [extracellular] + pmet_C10OHc_REV [cytosol] → L-carnitine [cytosol] + (S)-hydroxydecanoyl-CoA [cytosol]
   Genes: CPT1C

712. Production of 3-Ohdecanoylcarnitinec (reversible) (No3) (C10OHc_REVNo3)
   0.0057438 prot_Q92523 [extracellular] + pmet_C10OHc_REV [cytosol] → L-carnitine [cytosol] + (S)-hydroxydecanoyl-CoA [cytosol]
   Genes: CPT1B

713. Production of 3-Ohdecanoylcarnitinec (No2) (C10OHcNo2)
   0.0057438 prot_Q8TCG5 [extracellular] + pmet_C10OHc [cytosol] → CoA [cytosol] + 3-Hydroxydecanoylcarnitine [cytosol]
   Genes: CPT1C

714. Production of 3-Ohdecanoylcarnitinec (No3) (C10OHcNo3)
   0.0057438 prot_Q92523 [extracellular] + pmet_C10OHc [cytosol] → CoA [cytosol] + 3-Hydroxydecanoylcarnitine [cytosol]
   Genes: CPT1B

715. Fatty Acid Beta Oxidation (C10->C8), Mitochondrial (No1) (FAOXC10C8mNo1)
   CoA [mitochondria] + decanoyl-CoA [mitochondria] + FAD [mitochondria] + H2O [mitochondria] + NAD+ [mitochondria] + 1.5288e-07 prot_P11310 [extracellular] + 1.5288e-07 prot_P30084 [extracellular] + 1.5288e-07 prot_Q16836 [extracellular] + 1.5288e-07 prot_P42765 [extracellular] → acetyl-CoA [mitochondria] + FADH2 [mitochondria] + H+ [mitochondria] + NADH [mitochondria] + octanoyl-CoA [mitochondria]
   Genes: ACADM and ECHS1 and HADH and ACAA2

716. Trans-Dec-2-Enoyl Coenzyme A Reductase (reversible) (No2) (r0735_REVNo2)
   0.0016244 prot_Q9BV79 [extracellular] + pmet_r0735_REV [mitochondria] → decanoyl-CoA [mitochondria] + NADP+ [mitochondria]
   Genes: MECR

717. Trans-Dec-2-Enoyl Coenzyme A Reductase (No2) (r0735No2)
   2.9301e-06 prot_Q9BV79 [extracellular] + pmet_r0735 [mitochondria] → (2E)-decenoyl-CoA [mitochondria] + H+ [mitochondria] + NADPH [mitochondria]
   Genes: MECR

718. Fatty Acid Beta Oxidation (C12->Ohc12), Mitochondrial (No1) (FAOXC12C12OHmNo1)
   FAD [mitochondria] + H2O [mitochondria] + lauroyl-CoA [mitochondria] + 1.4468e-05 prot_P11310 [extracellular] + 1.4468e-05 prot_P30084 [extracellular] → (S)-3-hydroxydodecanoyl-CoA [mitochondria] + FADH2 [mitochondria]
   Genes: ACADM and ECHS1

719. Trans-Dodec-2-Enoyl Coenzyme A Reductase (reversible) (No2) (r0638_REVNo2)
   0.0016244 prot_Q9BV79 [extracellular] + pmet_r0638_REV [mitochondria] → lauroyl-CoA [mitochondria] + NADP+ [mitochondria]
   Genes: MECR

720. Trans-Dodec-2-Enoyl Coenzyme A Reductase (No2) (r0638No2)
   2.9301e-06 prot_Q9BV79 [extracellular] + pmet_r0638 [mitochondria] → (2E)-dodecenoyl-CoA [mitochondria] + H+ [mitochondria] + NADPH [mitochondria]
   Genes: MECR

721. Fatty Acid Beta Oxidation (C14->C14Oh), Mitochondrial (No1) (FAOXC14C14OHmNo1)
   FAD [mitochondria] + H2O [mitochondria] + myristoyl-CoA [mitochondria] + 2.3837e-06 prot_P49748 [extracellular] + 2.3837e-06 prot_P40939 [extracellular] → (S)-3-hydroxytetradecanoyl-CoA [mitochondria] + FADH2 [mitochondria]
   Genes: ACADVL and HADHA

722. Trans-Tetradec-2-Enoyl Coenzyme A Reductase (reversible) (No2) (r0652_REVNo2)
   0.0016244 prot_Q9BV79 [extracellular] + pmet_r0652_REV [mitochondria] → myristoyl-CoA [mitochondria] + NADP+ [mitochondria]
   Genes: MECR

723. Trans-Tetradec-2-Enoyl Coenzyme A Reductase (No2) (r0652No2)
   2.9301e-06 prot_Q9BV79 [extracellular] + pmet_r0652 [mitochondria] → (2E)-tetradecenoyl-CoA [mitochondria] + H+ [mitochondria] + NADPH [mitochondria]
   Genes: MECR

724. Fatty Acid Beta Oxidation (C16->C16Oh), Mitochondrial (No1) (FAOXC16C16OHmNo1)
   FAD [mitochondria] + H2O [mitochondria] + palmitoyl-CoA [mitochondria] + 2.3837e-06 prot_P49748 [extracellular] + 2.3837e-06 prot_P40939 [extracellular] → FADH2 [mitochondria] + 3-Hydroxyhexadecanoyl Coenzyme A [mitochondria]
   Genes: ACADVL and HADHA

725. Trans-Hexadec-2-Enoyl Coenzyme A Reductase (reversible) (No2) (r0309_REVNo2)
   0.0016244 prot_Q9BV79 [extracellular] + pmet_r0309_REV [mitochondria] → NADP+ [mitochondria] + palmitoyl-CoA [mitochondria]
   Genes: MECR

726. (3-Hydroxyisovalerylcoa->3-Hydroxyisovalerylcarnitine) (reversible) (No2) (FAOXC5OHc_REVNo2)
   0.0057438 prot_Q8TCG5 [extracellular] + pmet_FAOXC5OHc_REV [cytosol] → L-carnitine [cytosol] + 3-Hydroxyisovaleryl Coenzyme A [cytosol]
   Genes: CPT1C

727. (3-Hydroxyisovalerylcoa->3-Hydroxyisovalerylcarnitine) (reversible) (No3) (FAOXC5OHc_REVNo3)
   0.0057438 prot_Q92523 [extracellular] + pmet_FAOXC5OHc_REV [cytosol] → L-carnitine [cytosol] + 3-Hydroxyisovaleryl Coenzyme A [cytosol]
   Genes: CPT1B

728. (3-Hydroxyisovalerylcoa->3-Hydroxyisovalerylcarnitine) (No2) (FAOXC5OHcNo2)
   0.0057438 prot_Q8TCG5 [extracellular] + pmet_FAOXC5OHc [cytosol] → CoA [cytosol] + 3-Hydroxy-Isovaleryl Carnitine [cytosol]
   Genes: CPT1C

729. (3-Hydroxyisovalerylcoa->3-Hydroxyisovalerylcarnitine) (No3) (FAOXC5OHcNo3)
   0.0057438 prot_Q92523 [extracellular] + pmet_FAOXC5OHc [cytosol] → CoA [cytosol] + 3-Hydroxy-Isovaleryl Carnitine [cytosol]
   Genes: CPT1B

730. Fatty Acid Beta Oxidation (C9Br->C7Br), Mitochondrial (FAOXC9BRC7BRm)
   CoA + FAD + H2O + NAD+ + 4,8-Dimethylnonanoyl Coenzyme A → acetyl-CoA + FADH2 + H+ + NADH + 2,6-Dimethyl Heptanoyl Coenzyme A  (mitochondria)

731. Transport of Isovaleryl Coenzyme A from Mitochondria into Cytosol (IVCOAACBP)
   isovaleryl-CoA [mitochondria] → isovaleryl-CoA [cytosol]
   Genes: DBI

732. Activation of Succinate (SUCCACT)
   ATP + CoA + succinate → AMP + PPi + succinyl-CoA  (cytosol)

733. Acylcoa Hydrolase, Cis, Cis-11, 14-Eicosadienoyl Coenzyme A (CE4843HYDc), EC 3.1.2.2
   (11Z,14Z)-eicosadienoyl-CoA + H2O → CoA + H+ + Cis,Cis-11,14-Eicosadienoic Acid  (cytosol)

734. Formation of 7-Hydroxy-Octanoate (7OHOCTAc)
   H+ + NADPH + O2 + octanoic acid → H2O + NADP+ + 7-Hydroxy-Octanoate  (cytosol)

735. Formation of Ethylmalonyl Coa (ETHMALCOAc)
   butyryl-CoA + CO2 → H+ + Ethylmalonyl Coenzyme A  (cytosol)

736. Formation of Ethylmalonic Acid (ETHMALACc)
   H2O + Ethylmalonyl Coenzyme A → CoA + H+ + Ethylmalonic Acid  (cytosol)

737. Formation of Methyl-Succinyl Coa (METHSUCCOAc), EC 1.1.1.27
   Ethylmalonyl Coenzyme A → Methyl-Succinyl Coenzyme A  (cytosol)

738. Formation of Methyl-Succinate (METHSUCC)
   H2O + Methyl-Succinyl Coenzyme A → CoA + H+ + Methyl-Succinate  (cytosol)

739. Aldehyde Dehydrogenase (Pristanal, NAD) (No1) (ALDD21No1)
   H2O [cytosol] + NAD+ [cytosol] + 2(S)-pristanal [cytosol] + 7.9365e-05 prot_P51648 [extracellular] → 2 H+ [cytosol] + NADH [cytosol] + pristanic acid [cytosol]
   Genes: ALDH3A2

740. RE3079 (RE3079C), EC 1.14.13.30
   ATP + CoA + pristanic acid → AMP + PPi + (2R)-pristanoyl-CoA  (cytosol)

741. RE3079C (reversible) (RE3079C_REV), EC 1.14.13.30
   AMP + PPi + (2R)-pristanoyl-CoA → ATP + CoA + pristanic acid  (cytosol)

742. Fatty-Acid- Coenzyme A Ligase (No1) (FACOAL191No1)
   ATP [cytosol] + CoA [cytosol] + pristanic acid [cytosol] + 0.0095785 prot_O14975 [extracellular] → AMP [cytosol] + PPi [cytosol] + Pristanoyl Coenzyme A [cytosol]
   Genes: SLC27A2

743. Fatty-Acid- Coenzyme A Ligase (Butanoate), Mitochondrial (No1) (FACOAL40imNo1)
   ATP [mitochondria] + CoA [mitochondria] + butyrate [mitochondria] + 4.5914e-06 prot_Q08AH1 [extracellular] → AMP [mitochondria] + butyryl-CoA [mitochondria] + PPi [mitochondria]
   Genes: ACSM1

744. Beta Oxidation of Long Chain Fatty Acid (No1) (FAOXC11No1)
   CoA [mitochondria] + H2O [mitochondria] + NAD+ [mitochondria] + 4,8-Dimethylnonanoyl Coenzyme A [mitochondria] + 1.4468e-05 prot_P11310 [extracellular] → acetyl-CoA [mitochondria] + 3 H+ [mitochondria] + NADH [mitochondria] + 2,6-Dimethylheptanoyl Coenzyme A [mitochondria]
   Genes: ACADM

745. Beta Oxidation of Long Chain Fatty Acid (Odd Chain) (No1) (FAOXC170mNo1)
   7 CoA [mitochondria] + 7 FAD [mitochondria] + 7 H2O [mitochondria] + heptadecanoyl-CoA [mitochondria] + 7 NAD+ [mitochondria] + 1.4468e-05 prot_P11310 [extracellular] → 7 acetyl-CoA [mitochondria] + 7 FADH2 [mitochondria] + 7 H+ [mitochondria] + 7 NADH [mitochondria] + propanoyl-CoA [mitochondria]
   Genes: ACADM

746. Beta Oxidation of Fatty Acid (arm) (arm_FAOXC18280m)
   (6Z,9Z)-octadecadienoyl-CoA + 5 CoA + 3 FAD + 5 H2O + 5 NAD+ → pmet_FAOXC18280m  (mitochondria)
   Genes: ACADM or ACADS

747. Beta Oxidation of Fatty Acid (No1) (FAOXC18280mNo1)
   1.4468e-05 prot_P11310 [extracellular] + pmet_FAOXC18280m [mitochondria] → 5 acetyl-CoA [mitochondria] + 3 FADH2 [mitochondria] + 5 H+ [mitochondria] + 5 NADH [mitochondria] + octanoyl-CoA [mitochondria]
   Genes: ACADM

748. Beta Oxidation of Fatty Acid (No2) (FAOXC18280mNo2)
   6.825e-06 prot_P16219 [extracellular] + pmet_FAOXC18280m [mitochondria] → 5 acetyl-CoA [mitochondria] + 3 FADH2 [mitochondria] + 5 H+ [mitochondria] + 5 NADH [mitochondria] + octanoyl-CoA [mitochondria]
   Genes: ACADS

749. Beta Oxidation of Long Chain Fatty Acid (arm) (arm_FAOXC200180m)
   CoA + eicosanoyl-CoA + FAD + H2O + NAD+ → pmet_FAOXC200180m  (mitochondria)
   Genes: ACADM or ACADS

750. Beta Oxidation of Long Chain Fatty Acid (No1) (FAOXC200180mNo1)
   1.4468e-05 prot_P11310 [extracellular] + pmet_FAOXC200180m [mitochondria] → acetyl-CoA [mitochondria] + FADH2 [mitochondria] + H+ [mitochondria] + NADH [mitochondria] + stearoyl-CoA [mitochondria]
   Genes: ACADM

751. Beta Oxidation of Long Chain Fatty Acid (arm) (arm_FAOXC180)
   CoA + FAD + H2O + NAD+ + stearoyl-CoA → pmet_FAOXC180  (mitochondria)
   Genes: ACADM or ACADS

752. Beta Oxidation of Long Chain Fatty Acid (No1) (FAOXC180No1)
   1.4468e-05 prot_P11310 [extracellular] + pmet_FAOXC180 [mitochondria] → acetyl-CoA [mitochondria] + FADH2 [mitochondria] + H+ [mitochondria] + NADH [mitochondria] + palmitoyl-CoA [mitochondria]
   Genes: ACADM

753. Beta Oxidation of Long Chain Fatty Acid (No2) (FAOXC180No2)
   6.825e-06 prot_P16219 [extracellular] + pmet_FAOXC180 [mitochondria] → acetyl-CoA [mitochondria] + FADH2 [mitochondria] + H+ [mitochondria] + NADH [mitochondria] + palmitoyl-CoA [mitochondria]
   Genes: ACADS

754. Fatty Acid Beta Oxidation (C18->C18Oh), Mitochondrial (No1) (FAOXC18C18OHmNo1)
   FAD [mitochondria] + H2O [mitochondria] + stearoyl-CoA [mitochondria] + 2.3837e-06 prot_P49748 [extracellular] + 2.3837e-06 prot_P40939 [extracellular] → FADH2 [mitochondria] + (S)-3-Hydroxyoctadecanoyl Coenzyme A [mitochondria]
   Genes: ACADVL and HADHA

755. Beta Oxidation of Long Chain Fatty Acid (No2) (FAOXC200180mNo2)
   6.825e-06 prot_P16219 [extracellular] + pmet_FAOXC200180m [mitochondria] → acetyl-CoA [mitochondria] + FADH2 [mitochondria] + H+ [mitochondria] + NADH [mitochondria] + stearoyl-CoA [mitochondria]
   Genes: ACADS

756. Beta Oxidation of Fatty Acid (arm) (arm_FAOXC2031836m)
   CoA + dihomo-gamma-linolenoyl-CoA + FAD + H2O + NAD+ → pmet_FAOXC2031836m  (mitochondria)
   Genes: ACADM or ACADS

757. Beta Oxidation of Fatty Acid (No1) (FAOXC2031836mNo1)
   1.4468e-05 prot_P11310 [extracellular] + pmet_FAOXC2031836m [mitochondria] → acetyl-CoA [mitochondria] + FADH2 [mitochondria] + gamma-linolenoyl-CoA [mitochondria] + H+ [mitochondria] + NADH [mitochondria]
   Genes: ACADM

758. Beta Oxidation of Fatty Acid (No2) (FAOXC2031836mNo2)
   6.825e-06 prot_P16219 [extracellular] + pmet_FAOXC2031836m [mitochondria] → acetyl-CoA [mitochondria] + FADH2 [mitochondria] + gamma-linolenoyl-CoA [mitochondria] + H+ [mitochondria] + NADH [mitochondria]
   Genes: ACADS

759. Beta Oxidation Fatty Acid (arm) (arm_FAOXC204184m)
   (8Z,11Z,14Z,17Z)-eicosatetraenoyl-CoA + CoA + FAD + H2O + NAD+ → pmet_FAOXC204184m  (mitochondria)
   Genes: ACADM or ACADS

760. Beta Oxidation Fatty Acid (No1) (FAOXC204184mNo1)
   1.4468e-05 prot_P11310 [extracellular] + pmet_FAOXC204184m [mitochondria] → (6Z,9Z,12Z,15Z)-octadecatetraenoyl-CoA [mitochondria] + acetyl-CoA [mitochondria] + FADH2 [mitochondria] + H+ [mitochondria] + NADH [mitochondria]
   Genes: ACADM

761. Beta Oxidation of Fatty Acid (arm) (arm_FAOXC18480m)
   (6Z,9Z,12Z,15Z)-octadecatetraenoyl-CoA + 5 CoA + FAD + 5 H2O + 5 NAD+ → pmet_FAOXC18480m  (mitochondria)
   Genes: ACADM or ACADS

762. Beta Oxidation of Fatty Acid (No1) (FAOXC18480mNo1)
   1.4468e-05 prot_P11310 [extracellular] + pmet_FAOXC18480m [mitochondria] → 5 acetyl-CoA [mitochondria] + FADH2 [mitochondria] + 5 H+ [mitochondria] + 5 NADH [mitochondria] + octanoyl-CoA [mitochondria]
   Genes: ACADM

763. Beta Oxidation of Fatty Acid (No2) (FAOXC18480mNo2)
   6.825e-06 prot_P16219 [extracellular] + pmet_FAOXC18480m [mitochondria] → 5 acetyl-CoA [mitochondria] + FADH2 [mitochondria] + 5 H+ [mitochondria] + 5 NADH [mitochondria] + octanoyl-CoA [mitochondria]
   Genes: ACADS

764. Fatty Acid Beta Oxidation (C18:4->C16:4), Mitochondrial (No1) (FAOXC184C164mNo1)
   (6Z,9Z,12Z,15Z)-octadecatetraenoyl-CoA [mitochondria] + CoA [mitochondria] + FAD [mitochondria] + H2O [mitochondria] + NAD+ [mitochondria] + 6.825e-06 prot_P49748 [extracellular] + 6.825e-06 prot_P40939 [extracellular] + 6.825e-06 prot_P55084 [extracellular] → acetyl-CoA [mitochondria] + FADH2 [mitochondria] + H+ [mitochondria] + NADH [mitochondria] + 4,7,10,13-Hexadecatetraenoyl Coenzyme A [mitochondria]
   Genes: ACADVL and HADHA and HADHB

765. Fatty Acid Beta Oxidation (C16:4->C16:5), Mitochondrial (No1) (FAOXC164C165mNo1)
   FAD [mitochondria] + 4,7,10,13-Hexadecatetraenoyl Coenzyme A [mitochondria] + 6.825e-06 prot_P49748 [extracellular] → FADH2 [mitochondria] + 2,4,7,10,13-Hexadecapentaenoyl Coenzyme A [mitochondria]
   Genes: ACADVL

766. Fatty Acid Beta Oxidation (C16:5->C16:4), Mitochondrial (No1) (FAOXC165C164mNo1)
   H+ [mitochondria] + NADPH [mitochondria] + 2,4,7,10,13-Hexadecapentaenoyl Coenzyme A [mitochondria] + 2.924e-05 prot_Q16698 [extracellular] → NADP+ [mitochondria] + 3,7,10,13-Hexadecatetraenoyl Coenzyme A [mitochondria]
   Genes: DECR1

767. Isomerization (C16:4), Mitochondrial (No1) (FAOXC164mNo1)
   3,7,10,13-Hexadecatetraenoyl Coenzyme A [mitochondria] + 1.0175e-05 prot_P42126 [extracellular] → 2,7,10,13-Hexadecatetraenoyl Coenzyme A [mitochondria]
   Genes: ECI1

768. Fatty Acid Beta Oxidation (C16:4->C14:3), Mitochondrial (No1) (FAOXC164C143mNo1)
   CoA [mitochondria] + H2O [mitochondria] + NAD+ [mitochondria] + 2,7,10,13-Hexadecatetraenoyl Coenzyme A [mitochondria] + 1.8769e-05 prot_P40939 [extracellular] + 1.8769e-05 prot_P55084 [extracellular] → acetyl-CoA [mitochondria] + H+ [mitochondria] + NADH [mitochondria] + 5,8,11-Tetradecatrienoyl Coenzyme A [mitochondria]
   Genes: HADHA and HADHB

769. Beta Oxidation Fatty Acid (No2) (FAOXC204184mNo2)
   6.825e-06 prot_P16219 [extracellular] + pmet_FAOXC204184m [mitochondria] → (6Z,9Z,12Z,15Z)-octadecatetraenoyl-CoA [mitochondria] + acetyl-CoA [mitochondria] + FADH2 [mitochondria] + H+ [mitochondria] + NADH [mitochondria]
   Genes: ACADS

770. Beta Oxidation of Long Chain Fatty Acid (arm) (arm_FAOXC2242046m)
   (7Z,10Z,13Z,16Z)-docosatetraenoyl-CoA + CoA + FAD + H2O + NAD+ → pmet_FAOXC2242046m  (mitochondria)
   Genes: ACADM or ACADS

771. Beta Oxidation of Long Chain Fatty Acid (No1) (FAOXC2242046mNo1)
   1.4468e-05 prot_P11310 [extracellular] + pmet_FAOXC2242046m [mitochondria] → acetyl-CoA [mitochondria] + arachidonyl-CoA [mitochondria] + FADH2 [mitochondria] + H+ [mitochondria] + NADH [mitochondria]
   Genes: ACADM

772. Beta Oxidation of Long Chain Fatty Acid (arm) (arm_FAOXC204)
   arachidonyl-CoA + 9 CoA + 5 FAD + 9 H2O + 9 NAD+ → pmet_FAOXC204  (mitochondria)
   Genes: ACADM or ACADS

773. Beta Oxidation of Long Chain Fatty Acid (No1) (FAOXC204No1)
   1.4468e-05 prot_P11310 [extracellular] + pmet_FAOXC204 [mitochondria] → 10 acetyl-CoA [mitochondria] + 5 FADH2 [mitochondria] + 9 H+ [mitochondria] + 9 NADH [mitochondria]
   Genes: ACADM

774. Beta Oxidation of Long Chain Fatty Acid (No2) (FAOXC204No2)
   6.825e-06 prot_P16219 [extracellular] + pmet_FAOXC204 [mitochondria] → 10 acetyl-CoA [mitochondria] + 5 FADH2 [mitochondria] + 9 H+ [mitochondria] + 9 NADH [mitochondria]
   Genes: ACADS

775. Acyl Coenzyme A Oxidase (No1) (RE2985MNo1)
   arachidonyl-CoA [mitochondria] + O2 [mitochondria] + 12.8601 prot_Q15067 [extracellular] → 2-trans-cis,cis,cis,cis-4,8,11,14-eicosapentaenoyl-CoA [mitochondria] + H2O2 [mitochondria]
   Genes: ACOX1

776. Beta Oxidation of Long Chain Fatty Acid (No2) (FAOXC2242046mNo2)
   6.825e-06 prot_P16219 [extracellular] + pmet_FAOXC2242046m [mitochondria] → acetyl-CoA [mitochondria] + arachidonyl-CoA [mitochondria] + FADH2 [mitochondria] + H+ [mitochondria] + NADH [mitochondria]
   Genes: ACADS

777. Beta Oxidation of Long Chain Fatty Acid (arm) (arm_FAOXC2252053m)
   (4Z,7Z,10Z,13Z,16Z)-docosapentaenoyl-CoA + CoA + H2O + NAD+ + O2 → pmet_FAOXC2252053m  (mitochondria)
   Genes: ACADM or ACADS

778. Beta Oxidation of Long Chain Fatty Acid (No1) (FAOXC2252053mNo1)
   1.4468e-05 prot_P11310 [extracellular] + pmet_FAOXC2252053m [mitochondria] → (5Z,8Z,11Z,14Z,17Z)-eicosapentaenoyl-CoA [mitochondria] + acetyl-CoA [mitochondria] + H+ [mitochondria] + H2O2 [mitochondria] + NADH [mitochondria]
   Genes: ACADM

779. Beta Oxidation of Fatty Acid (arm) (arm_FAOXC2051843m)
   (5Z,8Z,11Z,14Z,17Z)-eicosapentaenoyl-CoA + CoA + H2O + NAD+ → pmet_FAOXC2051843m  (mitochondria)
   Genes: ACADM or ACADS

780. Beta Oxidation of Fatty Acid (No1) (FAOXC2051843mNo1)
   1.4468e-05 prot_P11310 [extracellular] + pmet_FAOXC2051843m [mitochondria] → (6Z,9Z,12Z,15Z)-octadecatetraenoyl-CoA [mitochondria] + acetyl-CoA [mitochondria] + H+ [mitochondria] + NADH [mitochondria]
   Genes: ACADM

781. Beta Oxidation of Fatty Acid (No2) (FAOXC2051843mNo2)
   6.825e-06 prot_P16219 [extracellular] + pmet_FAOXC2051843m [mitochondria] → (6Z,9Z,12Z,15Z)-octadecatetraenoyl-CoA [mitochondria] + acetyl-CoA [mitochondria] + H+ [mitochondria] + NADH [mitochondria]
   Genes: ACADS

782. Beta Oxidation of Long Chain Fatty Acid (No2) (FAOXC2252053mNo2)
   6.825e-06 prot_P16219 [extracellular] + pmet_FAOXC2252053m [mitochondria] → (5Z,8Z,11Z,14Z,17Z)-eicosapentaenoyl-CoA [mitochondria] + acetyl-CoA [mitochondria] + H+ [mitochondria] + H2O2 [mitochondria] + NADH [mitochondria]
   Genes: ACADS

783. Beta Oxidation of Long Chain Fatty Acid (arm) (arm_FAOXC226205m)
   (4Z,7Z,10Z,13Z,16Z,19Z)-docosahexaenoyl-CoA + CoA + H2O + NAD+ → pmet_FAOXC226205m  (mitochondria)
   Genes: ACADM or ACADS

784. Beta Oxidation of Long Chain Fatty Acid (No1) (FAOXC226205mNo1)
   1.4468e-05 prot_P11310 [extracellular] + pmet_FAOXC226205m [mitochondria] → (5Z,8Z,11Z,14Z,17Z)-eicosapentaenoyl-CoA [mitochondria] + acetyl-CoA [mitochondria] + H+ [mitochondria] + NADH [mitochondria]
   Genes: ACADM

785. Beta Oxidation of Long Chain Fatty Acid (No2) (FAOXC226205mNo2)
   6.825e-06 prot_P16219 [extracellular] + pmet_FAOXC226205m [mitochondria] → (5Z,8Z,11Z,14Z,17Z)-eicosapentaenoyl-CoA [mitochondria] + acetyl-CoA [mitochondria] + H+ [mitochondria] + NADH [mitochondria]
   Genes: ACADS

786. Beta Oxidation of Long Chain Fatty Acid (arm) (arm_FAOXC241181x)
   (15Z)-tetracosenoyl-CoA + 3 CoA + 3 H2O + 3 NAD+ + 3 O2 → pmet_FAOXC241181x  (peroxisome)
   Genes: (ACAA1 and HSD17B4 and ACOX1) or (ACAA1 and EHHADH and ACOX1)

787. Beta Oxidation of Long Chain Fatty Acid (No1) (FAOXC241181xNo1)
   1.4172e-06 prot_Q15067 [extracellular] + 1.4172e-06 prot_P09110 [extracellular] + 1.4172e-06 prot_P51659 [extracellular] + pmet_FAOXC241181x [peroxisome] → 3 acetyl-CoA [peroxisome] + 3 H+ [peroxisome] + 3 H2O2 [peroxisome] + 3 NADH [peroxisome] + oleoyl-CoA [peroxisome]
   Genes: ACAA1 and HSD17B4 and ACOX1

788. Beta Oxidation of Long Chain Fatty Acid (No2) (FAOXC241181xNo2)
   4.5863e-07 prot_Q08426 [extracellular] + 4.5863e-07 prot_Q15067 [extracellular] + 4.5863e-07 prot_P09110 [extracellular] + pmet_FAOXC241181x [peroxisome] → 3 acetyl-CoA [peroxisome] + 3 H+ [peroxisome] + 3 H2O2 [peroxisome] + 3 NADH [peroxisome] + oleoyl-CoA [peroxisome]
   Genes: ACAA1 and EHHADH and ACOX1

789. Beta Oxidation of Long Chain Fatty Acid (arm) (arm_FAOXC2442246x)
   (9Z,12Z,15Z,18Z)-tetracosatetraenoyl-CoA + CoA + H2O + NAD+ + O2 → pmet_FAOXC2442246x  (peroxisome)
   Genes: (ACAA1 and HSD17B4 and ACOX1) or (ACAA1 and EHHADH and ACOX1)

790. Beta Oxidation of Long Chain Fatty Acid (No1) (FAOXC2442246xNo1)
   1.4172e-06 prot_Q15067 [extracellular] + 1.4172e-06 prot_P09110 [extracellular] + 1.4172e-06 prot_P51659 [extracellular] + pmet_FAOXC2442246x [peroxisome] → acetyl-CoA [peroxisome] + H+ [peroxisome] + H2O2 [peroxisome] + NADH [peroxisome] + (7Z,10Z,13Z,16Z)-docosatetraenoyl-CoA [peroxisome]
   Genes: ACAA1 and HSD17B4 and ACOX1

791. Beta Oxidation of Long Chain Fatty Acid (No2) (FAOXC2442246xNo2)
   1.5288e-07 prot_Q08426 [extracellular] + 1.5288e-07 prot_Q15067 [extracellular] + 1.5288e-07 prot_P09110 [extracellular] + pmet_FAOXC2442246x [peroxisome] → acetyl-CoA [peroxisome] + H+ [peroxisome] + H2O2 [peroxisome] + NADH [peroxisome] + (7Z,10Z,13Z,16Z)-docosatetraenoyl-CoA [peroxisome]
   Genes: ACAA1 and EHHADH and ACOX1

792. Beta Oxidation of Long Chain Fatty Acid (arm) (arm_FAOXC2452253x)
   (9Z,12Z,15Z,18Z,21Z)-tetracosapentaenoyl-CoA + CoA + H2O + NAD+ + O2 → pmet_FAOXC2452253x  (peroxisome)
   Genes: (ACAA1 and HSD17B4 and ACOX1) or (ACAA1 and EHHADH and ACOX1)

793. Beta Oxidation of Long Chain Fatty Acid (No1) (FAOXC2452253xNo1)
   1.4172e-06 prot_Q15067 [extracellular] + 1.4172e-06 prot_P09110 [extracellular] + 1.4172e-06 prot_P51659 [extracellular] + pmet_FAOXC2452253x [peroxisome] → acetyl-CoA [peroxisome] + H+ [peroxisome] + H2O2 [peroxisome] + NADH [peroxisome] + (7Z,10Z,13Z,16Z,19Z)-docosapentaenoyl-CoA [peroxisome]
   Genes: ACAA1 and HSD17B4 and ACOX1

794. Beta Oxidation of Long Chain Fatty Acid (No2) (FAOXC2452253xNo2)
   1.5288e-07 prot_Q08426 [extracellular] + 1.5288e-07 prot_Q15067 [extracellular] + 1.5288e-07 prot_P09110 [extracellular] + pmet_FAOXC2452253x [peroxisome] → acetyl-CoA [peroxisome] + H+ [peroxisome] + H2O2 [peroxisome] + NADH [peroxisome] + (7Z,10Z,13Z,16Z,19Z)-docosapentaenoyl-CoA [peroxisome]
   Genes: ACAA1 and EHHADH and ACOX1

795. Beta Oxidation of Long Chain Fatty Acid (arm) (arm_FAOXC2452256x)
   (6Z,9Z,12Z,15Z,18Z)-tetracosapentaenoyl-CoA + CoA + H2O + NAD+ + O2 → pmet_FAOXC2452256x  (peroxisome)
   Genes: (ACAA1 and HSD17B4 and ACOX1) or (ACAA1 and EHHADH and ACOX1)

796. Beta Oxidation of Long Chain Fatty Acid (No1) (FAOXC2452256xNo1)
   1.4172e-06 prot_Q15067 [extracellular] + 1.4172e-06 prot_P09110 [extracellular] + 1.4172e-06 prot_P51659 [extracellular] + pmet_FAOXC2452256x [peroxisome] → (4Z,7Z,10Z,13Z,16Z)-docosapentaenoyl-CoA [peroxisome] + acetyl-CoA [peroxisome] + H+ [peroxisome] + H2O2 [peroxisome] + NADH [peroxisome]
   Genes: ACAA1 and HSD17B4 and ACOX1

797. Beta Oxidation of Long Chain Fatty Acid (FAOXC2251836x), EC 4.2.1.74
   (4Z,7Z,10Z,13Z,16Z)-docosapentaenoyl-CoA + 2 CoA + 2 H2O + 2 NAD+ → 2 acetyl-CoA + gamma-linolenoyl-CoA + 2 H+ + 2 NADH  (peroxisome)
   Genes: (ACAA1 and HSD17B4 and ACOX1) or (ACAA1 and EHHADH and ACOX1) Closed in the default model.

798. Beta Oxidation of Long Chain Fatty Acid (arm) (arm_FAOXC183806x)
   5 CoA + gamma-linolenoyl-CoA + 5 H2O + 5 NAD+ + 2 O2 → pmet_FAOXC183806x  (peroxisome)
   Genes: (ACAA1 and HSD17B4 and ACOX1) or (ACAA1 and EHHADH and ACOX1)

799. Beta Oxidation of Long Chain Fatty Acid (No1) (FAOXC183806xNo1)
   1.4172e-06 prot_Q15067 [extracellular] + 1.4172e-06 prot_P09110 [extracellular] + 1.4172e-06 prot_P51659 [extracellular] + pmet_FAOXC183806x [peroxisome] → 5 acetyl-CoA [peroxisome] + 5 H+ [peroxisome] + 2 H2O2 [peroxisome] + 5 NADH [peroxisome] + octanoyl-CoA [peroxisome]
   Genes: ACAA1 and HSD17B4 and ACOX1

800. Beta Oxidation of Long Chain Fatty Acid (No2) (FAOXC183806xNo2)
   7.6439e-07 prot_Q08426 [extracellular] + 7.6439e-07 prot_Q15067 [extracellular] + 7.6439e-07 prot_P09110 [extracellular] + pmet_FAOXC183806x [peroxisome] → 5 acetyl-CoA [peroxisome] + 5 H+ [peroxisome] + 2 H2O2 [peroxisome] + 5 NADH [peroxisome] + octanoyl-CoA [peroxisome]
   Genes: ACAA1 and EHHADH and ACOX1

801. Beta Oxidation of Long Chain Fatty Acid (arm) (arm_FAOXC2252053x)
   (4Z,7Z,10Z,13Z,16Z)-docosapentaenoyl-CoA + CoA + H2O + NAD+ + O2 → pmet_FAOXC2252053x  (peroxisome)
   Genes: (ACAA1 and HSD17B4 and ACOX1) or (ACAA1 and EHHADH and ACOX1)

802. Beta Oxidation of Long Chain Fatty Acid (No1) (FAOXC2252053xNo1)
   1.4172e-06 prot_Q15067 [extracellular] + 1.4172e-06 prot_P09110 [extracellular] + 1.4172e-06 prot_P51659 [extracellular] + pmet_FAOXC2252053x [peroxisome] → acetyl-CoA [peroxisome] + H+ [peroxisome] + H2O2 [peroxisome] + NADH [peroxisome] + (5Z,8Z,11Z,14Z,17Z)-eicosapentaenoyl-CoA [peroxisome]
   Genes: ACAA1 and HSD17B4 and ACOX1

803. Beta Oxidation of Long Chain Fatty Acid (arm) (arm_FAOXC2051843x)
   CoA + H2O + NAD+ + (5Z,8Z,11Z,14Z,17Z)-eicosapentaenoyl-CoA → pmet_FAOXC2051843x  (peroxisome)
   Genes: (ACAA1 and EHHADH and ACOX1) or (ACAA1 and HSD17B4 and ACOX1)

804. Beta Oxidation of Long Chain Fatty Acid (No1) (FAOXC2051843xNo1)
   1.5288e-07 prot_Q08426 [extracellular] + 1.5288e-07 prot_Q15067 [extracellular] + 1.5288e-07 prot_P09110 [extracellular] + pmet_FAOXC2051843x [peroxisome] → acetyl-CoA [peroxisome] + H+ [peroxisome] + NADH [peroxisome] + (6Z,9Z,12Z,15Z)-octadecatetraenoyl-CoA [peroxisome]
   Genes: ACAA1 and EHHADH and ACOX1

805. Beta Oxidation of Long Chain Fatty Acid (arm) (arm_FAOXC18480x)
   5 CoA + 5 H2O + 5 NAD+ + O2 + (6Z,9Z,12Z,15Z)-octadecatetraenoyl-CoA → pmet_FAOXC18480x  (peroxisome)
   Genes: (ACAA1 and HSD17B4 and ACOX1) or (ACAA1 and EHHADH and ACOX1)

806. Beta Oxidation of Long Chain Fatty Acid (No1) (FAOXC18480xNo1)
   1.4172e-06 prot_Q15067 [extracellular] + 1.4172e-06 prot_P09110 [extracellular] + 1.4172e-06 prot_P51659 [extracellular] + pmet_FAOXC18480x [peroxisome] → 5 acetyl-CoA [peroxisome] + 5 H+ [peroxisome] + H2O2 [peroxisome] + 5 NADH [peroxisome] + octanoyl-CoA [peroxisome]
   Genes: ACAA1 and HSD17B4 and ACOX1

807. Beta Oxidation of Long Chain Fatty Acid (No2) (FAOXC18480xNo2)
   7.6439e-07 prot_Q08426 [extracellular] + 7.6439e-07 prot_Q15067 [extracellular] + 7.6439e-07 prot_P09110 [extracellular] + pmet_FAOXC18480x [peroxisome] → 5 acetyl-CoA [peroxisome] + 5 H+ [peroxisome] + H2O2 [peroxisome] + 5 NADH [peroxisome] + octanoyl-CoA [peroxisome]
   Genes: ACAA1 and EHHADH and ACOX1

808. Fatty Acid Beta Oxidation (C18:4->C16:4), Peroxisomal (No1) (FAOXC184C164xNo1)
   CoA [peroxisome] + H2O [peroxisome] + NAD+ [peroxisome] + O2 [peroxisome] + (6Z,9Z,12Z,15Z)-octadecatetraenoyl-CoA [peroxisome] + 1.5288e-07 prot_Q08426 [extracellular] + 1.5288e-07 prot_Q15067 [extracellular] + 1.5288e-07 prot_P09110 [extracellular] + 1.5288e-07 prot_P51659 [extracellular] → acetyl-CoA [peroxisome] + H+ [peroxisome] + H2O2 [peroxisome] + NADH [peroxisome] + 4,7,10,13-Hexadecatetraenoyl Coenzyme A [peroxisome]
   Genes: ACAA1 and EHHADH and HSD17B4 and ACOX1

809. Fatty Acid Beta Oxidation (C16:4->C16:5), Peroxisomal (No1) (FAOXC164C165xNo1)
   O2 [peroxisome] + 4,7,10,13-Hexadecatetraenoyl Coenzyme A [peroxisome] + 12.8601 prot_Q15067 [extracellular] → H2O2 [peroxisome] + 2,4,7,10,13-Hexadecapentaenoyl Coenzyme A [peroxisome]
   Genes: ACOX1

810. Fatty Acid Beta Oxidation (C16:5->C16:4), Peroxisomal (No1) (FAOXC165C164xNo1)
   H+ [peroxisome] + NADPH [peroxisome] + 2,4,7,10,13-Hexadecapentaenoyl Coenzyme A [peroxisome] + 2.924e-05 prot_Q9NUI1 [extracellular] → NADP+ [peroxisome] + 3,7,10,13-Hexadecatetraenoyl Coenzyme A [peroxisome]
   Genes: DECR2

811. Isomerization (C16:4), Peroxisomal (arm) (arm_FAOXC164x)
   3,7,10,13-Hexadecatetraenoyl Coenzyme A → pmet_FAOXC164x  (peroxisome)
   Genes: EHHADH or ECI2

812. Isomerization (C16:4), Peroxisomal (No1) (FAOXC164xNo1)
   1.5288e-07 prot_Q08426 [extracellular] + pmet_FAOXC164x [peroxisome] → 2,7,10,13-Hexadecatetraenoyl Coenzyme A [peroxisome]
   Genes: EHHADH

813. Fatty Acid Beta Oxidation (C16:4->C14:3), Peroxisomal (No1) (FAOXC164C143xNo1)
   CoA [peroxisome] + H2O [peroxisome] + NAD+ [peroxisome] + 2,7,10,13-Hexadecatetraenoyl Coenzyme A [peroxisome] + 1.5288e-07 prot_Q08426 [extracellular] + 1.5288e-07 prot_P09110 [extracellular] + 1.5288e-07 prot_P51659 [extracellular] → acetyl-CoA [peroxisome] + H+ [peroxisome] + NADH [peroxisome] + 5,8,11-Tetradecatrienoyl Coenzyme A [peroxisome]
   Genes: ACAA1 and EHHADH and HSD17B4

814. Fatty Acid Beta Oxidation (C14:3->C12:3), Peroxisomal (No1) (FAOXC143C123xNo1)
   CoA [peroxisome] + H2O [peroxisome] + NAD+ [peroxisome] + O2 [peroxisome] + 5,8,11-Tetradecatrienoyl Coenzyme A [peroxisome] + 1.5288e-07 prot_Q08426 [extracellular] + 1.5288e-07 prot_Q15067 [extracellular] + 1.5288e-07 prot_P09110 [extracellular] + 1.5288e-07 prot_P51659 [extracellular] → acetyl-CoA [peroxisome] + H+ [peroxisome] + H2O2 [peroxisome] + NADH [peroxisome] + 3,6,9-Dodecatrienoyl Coenzyme A [peroxisome]
   Genes: ACAA1 and EHHADH and HSD17B4 and ACOX1

815. Isomerization (C12:3), Peroxisomal (arm) (arm_FAOXC123x)
   3,6,9-Dodecatrienoyl Coenzyme A → pmet_FAOXC123x  (peroxisome)
   Genes: EHHADH or ECI2

816. Isomerization (C12:3), Peroxisomal (No1) (FAOXC123xNo1)
   1.5288e-07 prot_Q08426 [extracellular] + pmet_FAOXC123x [peroxisome] → 2,6,9-Dodecatrienoyl Coenzyme A [peroxisome]
   Genes: EHHADH

817. Fatty Acid Beta Oxidation (C12:3->C10:2), Peroxisomal (No1) (FAOXC123C102xNo1)
   CoA [peroxisome] + H2O [peroxisome] + NAD+ [peroxisome] + 2,6,9-Dodecatrienoyl Coenzyme A [peroxisome] + 1.5288e-07 prot_Q08426 [extracellular] + 1.5288e-07 prot_P09110 [extracellular] + 1.5288e-07 prot_P51659 [extracellular] → acetyl-CoA [peroxisome] + H+ [peroxisome] + NADH [peroxisome] + 4,7-Decadienoyl Coenzyme A [peroxisome]
   Genes: ACAA1 and EHHADH and HSD17B4

818. Fatty Acid Beta Oxidation (C10:2->C10:3), Peroxisomal (No1) (FAOXC102C103xNo1)
   O2 [peroxisome] + 4,7-Decadienoyl Coenzyme A [peroxisome] + 12.8601 prot_Q15067 [extracellular] → H2O2 [peroxisome] + 2,4,7-Decatrienoyl Coenzyme A [peroxisome]
   Genes: ACOX1

819. Fatty Acid Beta Oxidation (C10:3->C10:2), Peroxisomal (No1) (FAOXC103C102xNo1)
   H+ [peroxisome] + NADPH [peroxisome] + 2,4,7-Decatrienoyl Coenzyme A [peroxisome] + 2.924e-05 prot_Q9NUI1 [extracellular] → NADP+ [peroxisome] + 3,7-Decadienoyl Coenzyme A [peroxisome]
   Genes: DECR2

820. Isomerization (C10:2), Peroxisomal (arm) (arm_FAOXC102x)
   3,7-Decadienoyl Coenzyme A → pmet_FAOXC102x  (peroxisome)
   Genes: EHHADH or ECI2

821. Isomerization (C10:2), Peroxisomal (No1) (FAOXC102xNo1)
   1.5288e-07 prot_Q08426 [extracellular] + pmet_FAOXC102x [peroxisome] → 2,7-Decadienoyl Coenzyme A [peroxisome]
   Genes: EHHADH

822. Fatty Acid Beta Oxidation (C10:2->C8:1), Peroxisomal (No1) (FAOXC102C81xNo1)
   CoA [peroxisome] + H2O [peroxisome] + NAD+ [peroxisome] + 2,7-Decadienoyl Coenzyme A [peroxisome] + 1.5288e-07 prot_Q08426 [extracellular] + 1.5288e-07 prot_P09110 [extracellular] + 1.5288e-07 prot_P51659 [extracellular] → acetyl-CoA [peroxisome] + H+ [peroxisome] + NADH [peroxisome] + 5-Octenoyl Coenzyme A [peroxisome]
   Genes: ACAA1 and EHHADH and HSD17B4